formate assimilation into 5,10-methylenetetrahydrofolate in an organism or community that the file does not name
Subsystem of filtered-Reactions.tbl (DriesClose/Validation-PaRMMoSaHN), a genome-scale metabolic model of an organism or community that the file does not name. It holds 3 reactions and 2 genes.

1. Formate:tetrahydrofolate ligase (ADP-forming), EC 6.3.4.3
   ATP + Formate + Tetrahydrofolate => Phosphate + ADP + 10-Formyltetrahydrofolate  (cytosol)
   Genes: MAHDIM_05765

2. 5,10-Methenyltetrahydrofolate 5-hydrolase(decyclizing), EC 3.5.4.9
   H2O + 5-10-Methenyltetrahydrofolate <=> H+ + 10-Formyltetrahydrofolate  (cytosol)
   Genes: MAHDIM_05015

3. 5,10-methylenetetrahydrofolate:NADP+ oxidoreductase, EC 1.5.1.5
   NADP + 5-10-Methylenetetrahydrofolate <=> NADPH + 5-10-Methenyltetrahydrofolate  (cytosol)
   Genes: MAHDIM_05015